Propanoate metabolism in Fusobacterium periodonticum
Subsystem of 860.14 (emmamglass/ProbioticsAndWomensHealth), a genome-scale metabolic model of Fusobacterium periodonticum. It holds 6 reactions and 9 genes.
The model file names no subsystems; reactions are grouped by the subsystem or pathway that their identifiers have in BiGG, VMH, KEGG or MetaCyc, so a group may be only a fragment of its pathway.
Gene identifiers with a prefix, such as fpd:CTM68_06780, appear to be sequence matches in KEGG and can belong to other species.

1. Acetoacetyl-CoA:acetate CoA-transferase (rxn00990_c), EC 2.8.3.-, 2.8.3.8
   Acetate + Acetoacetyl-CoA <=> Acetyl-CoA + Acetoacetate  (cytosol)
   Genes: fpd:CTM68_06780 or fpd:CTM68_06775

2. 2-Oxobutanoate formate lyase (rxn35425_c), EC 2.3.1.-, 2.3.1.54
   CoA + 2-Oxobutyrate <=> Propionyl-CoA + Formate  (cytosol)
   Genes: fpd:CTM68_10870

3. PTAALT-RXN (rxn28107_c), EC 2.3.1.-, 2.3.1.222, 2.3.1.8
   Phosphate + Propionyl-CoA <=> Propionyl phosphate + CoA  (cytosol)
   Genes: rtg:NCTC13098_06494 or fpd:CTM68_01265

4. ATP:propanoate phosphotransferase (rxn28091_c), EC 2.7.2.1, 2.7.2.15
   Propionate + ATP <=> ADP + Propionyl phosphate  (cytosol)
   Genes: fnu:FN1171

5. Lactoyl-CoA hydro-lyase (rxn02123_c), EC 4.2.1.54
   Lactoyl-CoA <=> Acrylyl-CoA + H2O  (cytosol)
   Genes: cbn:CbC4_1682 or dmi:Desmer_1800

6. Propane-1,3-diol:NAD+ 1-oxidoreductase (rxn01710_c), EC 1.1.1.1, 1.1.1.202
   Propanal + NADH + H+ <=> Optal + NAD  (cytosol)
   Genes: fpd:CTM68_02785